Vitamin B6 metabolism in Streptococcus mutans TCI 78
Subsystem of AGORA2 Streptococcus mutans TCI 78, a genome-scale metabolic model of Streptococcus mutans TCI 78, version 2.01. It holds 8 reactions and 9 genes.

reaction | equation | compartment | EC | gene rule | PMID
2-(Acetamidomethylene)succinate amidohydrolase (deaminating,decarboxylating) | 2-(Acetamidomethylene)succinate + 2 H2O + H+ → Acetate + CO2 + Ammonium + Succinic semialdehyde | cytosol | - | WP_002273647.1 | -
Erythrose 4-phosphate dehydrogenase | D-Erythrose 4-phosphate + H2O + NAD+ ⇌ 4-Phospho-D-erythronate + 2 H+ + NADH | cytosol | 1.2.1.72 | K5C_RS0101605 | -
Pyridoxine biosynthesis glutamine amidotransferase | Glyceraldehyde 3-phosphate + L-glutamine + D-ribulose 5-phosphate(2-) → L-glutamate + 3 H2O + H+ + phosphate + Pyridoxal 5-phosphate | cytosol | 2.4.2.- | - | -
O-Phospho-4-hydroxy-L-threonine:2-oxoglutarate aminotransferase | L-glutamate + 2-Oxo-3-hydroxy-4-phosphobutanoate ⇌ 2-Oxoglutarate + O-Phospho-4-hydroxy-L-threonine | cytosol | 2.6.1.52 | K5C_RS0107440 or WP_002268999.1 | -
4-Hydroxy-L-threonine synthase | H2O + O-Phospho-4-hydroxy-L-threonine → 4-Hydroxy-L-threonine + phosphate | cytosol | 4.2.3.1 | K5C_RS0100320 or thrC | -
Pyridoxamine Kinase | ATP + Pyridoxamine → ADP + H+ + Pyridoxamine 5-phosphate | cytosol | 2.7.1.35 | K5C_RS0104275 or (thrB or K5C_RS0104320) | -
Pyridoxal Kinase | ATP + Pyridoxal → ADP + H+ + Pyridoxal 5-phosphate | cytosol | 2.7.1.35 | K5C_RS0104275 or (thrB or K5C_RS0104320) | -
Pyridoxine Kinase | ATP + Pyridoxine → ADP + H+ + Pyridoxine 5-phosphate | cytosol | 2.7.1.35 | K5C_RS0104275 or (thrB or K5C_RS0104320) | -